One subsystem of MAG1 (Sahak212/metabolic_models), a genome-scale metabolic model of an organism or community that the file does not name: 5 reactions and 6 genes.

1. 3-oxopropanoate:NADP+ oxidoreductase (CoA-malonylating), EC 1.2.1.75
   NADP + CoA + 3-Oxopropanoate ⇌ H+ + NADPH + Malonyl-CoA  (cytosol)
   Genes: gnl_Prokka_MAG1_2_36964_37983

2. Acetyl-CoA carbon-dioxide ligase, EC 2.1.3.15
   Acetyl-CoA + carboxybiotin → Malonyl-CoA + BIOT  (cytosol)
   Genes: gnl_Prokka_MAG1_2_508560_507109

3. 3-hydroxypropionate:CoA ligase (AMP-forming), EC 6.2.1.36
   ATP + CoA + Hydracrylic acid → AMP + PPi + 3-Hydroxypropanoyl-CoA  (cytosol)
   Genes: gnl_Prokka_MAG1_2_780874_782766 or gnl_Prokka_MAG1_2_66796_68646 or gnl_Prokka_MAG1_2_452928_451363 or gnl_Prokka_MAG1_2_134096_135685

4. biotin-carboxyl-carrier-protein:carbon-dioxide ligase (ADP-forming), EC 6.3.4.14
   ATP + H2CO3 + Holo-[carboxylase] → H+ + ADP + Phosphate + Carboxybiotin-carboxyl-carrier protein  (cytosol)
   Genes: gnl_Prokka_MAG1_2_508560_507109

5. Acetyl-CoA:carbon-dioxide ligase (ADP-forming), EC 2.1.3.15
   Acetyl-CoA + Carboxybiotin-carboxyl-carrier protein → Malonyl-CoA + Holo-[carboxylase]  (cytosol)
   Genes: gnl_Prokka_MAG1_2_508560_507109

Subsystem: glyoxylate assimilation